One subsystem of Latilactobacillus_sakei_ELA214065_testmultiplegenomes (TheMEMOLab/SalmonMicrobialGenomeAtlas_SMGA), a genome-scale metabolic model of Latilactobacillus sakei: 5 reactions and 4 genes.

1. Citrate Lyase, EC 4.1.3.6
   Citrate → Acetate + Oxaloacetate  (cytosol)
   Genes: Latilactobacillus_sakei_ELA214065__testmultiplegenomes.RAST.CDS.1234 or Latilactobacillus_sakei_ELA214065__testmultiplegenomes.RAST.CDS.1235 or Latilactobacillus_sakei_ELA214065__testmultiplegenomes.RAST.CDS.1233

2. fumarate reductase
   Fumarate + Menaquinol 8 → Menaquinone 8 + Succinate  (cytosol)

3. fumarate reductase, EC 1.3.99.1
   2-Demethylmenaquinol 8 + Fumarate → 2-Demethylmenaquinone 8 + Succinate  (cytosol)

4. fumarate reductase
   Fumarate + Ubiquinol-8 → Ubiquinone-8 + Succinate  (cytosol)

5. malic enzyme (NAD), EC 1.1.1.38, 1.1.1.39
   L-malate + NAD+ → CO2 + NADH + Pyruvate  (cytosol)
   Genes: Latilactobacillus_sakei_ELA214065__testmultiplegenomes.RAST.CDS.934

Subsystem: Citric acid cycle